One subsystem of Lactobacillus farciminis KCTC 3681 (Tjmoutinho/Lactobacillus), a genome-scale metabolic model of Companilactobacillus farciminis KCTC 3681 = DSM 20184: 5 reactions and 8 genes.
The model file names no subsystems; reactions are grouped by the subsystem or pathway that their identifiers have in BiGG, VMH, KEGG or MetaCyc, so a group may be only a fragment of its pathway.

1. D-xylose aldose-ketose-isomerase, EC 5.3.1.5
   Xylose <=> D-Lyxulose  (cytosol)
   Genes: 936140_._3_._peg_._1846

2. UTP:alpha-D-glucose-1-phosphate uridylyltransferase, EC 2.7.7.9
   UTP + Glucose-1-phosphate <=> PPi + UDP-glucose  (cytosol)
   Genes: 936140_._3_._peg_._2112

3. L-Arabitol:NADP+ 1-oxidoreductase, EC 1.1.1.21
   NADP + L-Lyxitol <=> NADPH + H+ + L-Arabinose  (cytosol)
   Genes: 936140_._3_._peg_._1321 or 936140_._3_._peg_._234 or 936140_._3_._peg_._2439 or 936140_._3_._peg_._544

4. L-Arabinose aldose-ketose-isomerase, EC 5.3.1.4
   L-Arabinose <=> L-Ribulose  (cytosol)
   Genes: 936140_._3_._peg_._625

5. L-xylulose 1-phosphate glycolaldehyde-lyase (glycerone-phosphate-forming), EC 4.1.2.19
   L-Xylulose 1-phosphate <=> Glycerone-phosphate + Glycolaldehyde  (cytosol)
   Genes: 936140_._3_._peg_._2389

Genes: 936140_._3_._peg_._625, 936140_._3_._peg_._1846, 936140_._3_._peg_._2112, 936140_._3_._peg_._1321, 936140_._3_._peg_._234, 936140_._3_._peg_._2439, 936140_._3_._peg_._544, 936140_._3_._peg_._2389

Subsystem: Pentose and glucuronate interconversions